One subsystem of Results_151012_glucose_0.25_iMM904_NADcorrected_1127_FTHFLm (tlawrence3/Tasmanian-Devil), a genome-scale metabolic model of Saccharomyces cerevisiae S288C: 9 reactions and 11 genes.
The model file names no subsystems; reactions are grouped by the subsystem or pathway that their identifiers have in BiGG, VMH, KEGG or MetaCyc, so a group may be only a fragment of its pathway.

1. Imidazole-glycerol-3-phosphate synthase, EC 2.4.2.-, 4.1.3.-, 4.3.2.
   L_Glutamine + 5 5 phospho 1 deoxyribulos 1 ylamino methylideneamino 1 5 phosphoribosyl imidazole 4 carboxamide → 5 Amino 1 5 Phospho D ribosyl imidazole 4 carboxamide + D erythro 1 Imidazol 4 yl glycerol 3 phosphate + L_Glutamate + H  (cytosol)
   Genes: HIS7

2. Imidazoleglycerol-phosphate dehydratase, EC 4.2.1.19
   D erythro 1 Imidazol 4 yl glycerol 3 phosphate → H2O + 3 Imidazol 4 yl 2 oxopropyl phosphate  (cytosol)
   Genes: HIS3

3. Histidinol-phosphate transaminase, EC 2.6.1.9
   L_Glutamate + 3 Imidazol 4 yl 2 oxopropyl phosphate → 2_Oxoglutarate + L Histidinol phosphate  (cytosol)
   Genes: HIS5

4. Histidinol-phosphatase, EC 3.1.3.15
   H2O + L Histidinol phosphate → L_Histidinol + Phosphate  (cytosol)
   Genes: HIS2

5. Histidinol dehydrogenase, EC 1.1.1.23
   H2O + L_Histidinol + 2 NAD+ → 3 H + L_Histidine + 2 Nicotinamide adenine dinucleotide reduced  (cytosol)
   Genes: HIS4

6. Phosphoribosylpyrophosphate synthetase, EC 2.7.6.1
   ATP + alpha D Ribose 5 phosphate ⇌ AMP + H + 5 Phospho alpha D ribose 1 diphosphate  (cytosol)
   Genes: PRS2 or PRS5 or PRS4 or PRS3 or PRS1

7. ATP phosphoribosyltransferase, EC 2.4.2.17
   ATP + 5 Phospho alpha D ribose 1 diphosphate → Diphosphate + 1 5 Phosphoribosyl ATP  (cytosol)
   Genes: HIS1

8. Phosphoribosyl-ATP pyrophosphatase, EC 3.6.1.31
   H2O + 1 5 Phosphoribosyl ATP → H + Diphosphate + 1 5 Phosphoribosyl AMP  (cytosol)
   Genes: HIS4

9. Phosphoribosyl-AMP cyclohydrolase, EC 3.5.4.19
   H2O + 1 5 Phosphoribosyl AMP → 1 5 Phosphoribosyl 5 5 phosphoribosylamino methylideneaminoimidazole 4 carboxamide  (cytosol)
   Genes: HIS4

Genes: HIS1, HIS4, HIS2, HIS5, HIS7, HIS3, PRS2, PRS5, PRS4, PRS3, PRS1

Subsystem: Histidine metabolism